AGORA2 Acinetobacter baumannii OIFC047, a genome-scale metabolic model of Acinetobacter baumannii OIFC047: subsystems with one or two reactions

Polycyclic aromatic hydrocarbon degradation
- 1-Hydroxy-2-naphthoate + 2 H+ + NADH + O2 => 1,2-Naphthalenediol + CO2 + H2O + NAD+ in the cytosol. Salicylate hydroxylase (EC 1.14.13.1), encoded by ACIN5047_RS19860.
- H+ + NADH + O2 + Salicylic acid, o-Hydroxybenzoic acid => Catechol + CO2 + H2O + NAD+ in the cytosol. salicylate,NADH:oxygen oxidoreductase (1-hydroxylating, decarboxylating) (EC 1.14.13.1), encoded by ACIN5047_RS19860.

Carbon fixation pathways in prokaryotes
- 3-hydroxypropanoyl-CoA(4-) <=> H2O + acryloyl-CoA(4-) in the cytosol. 3-Hydroxypropionyl-CoA hydro-lyase, encoded by ACIN5047_RS14265 or ACIN5047_RS14020 or ACIN5047_RS05705 or ACIN5047_RS10415 or ACIN5047_RS16950 or ACIN5047_RS07825.

Aminobenzoate degradation
- 4-nitrophenyl phosphate(2-) + H2O => H+ + phosphate + 4-Hydroxynitrobenzene, p-Nitrophenol in the cytosol. 4-Nitrophenyl phosphate phosphohydrolase (EC 3.1.3.1, 3.1.3.2, 3.1.3.41), encoded by ACIN5047_RS11240.

Phosphonate and phosphinate metabolism
- (2-Aminoethyl)phosphonate + Pyruvate => L-alanine + Phosphonoacetaldehyde in the cytosol. 2 aminoethylphosphonate pyruvate transaminase (EC 2.6.1.37), encoded by ACIN5047_RS07855.

Nucleotide sugar metabolism
- dTTP + D-Glucose 1-phosphate + H+ => dTDP-glucose(2-) + Diphosphate in the cytosol. Glucose-1-Phosphate Thymidylyltransferase (EC 2.7.7.24), encoded by ACIN5047_RS06840.
- dTDP-glucose(2-) => dTDP-4-dehydro-6-deoxy-alpha-D-glucose(2-) + H2O in the cytosol. DTDPglucose 4, 6-Dehydratase (EC 4.2.1.46), encoded by ACIN5047_RS06830.

Galactose metabolism
- D-Glucose 1-phosphate + H+ + UTP <=> Diphosphate + UDPglucose in the cytosol. UTP-Glucose-1-Phosphate Uridylyltransferase (EC 2.7.7.9), encoded by ACIN5047_RS21310.
- UDPglucose <=> UDP-D-galactose(2-) in the cytosol. UDPglucose 4-Epimerase (EC 5.1.3.2), encoded by ACIN5047_RS09830 or ACIN5047_RS21325.

tRNA Charging
- L-Glutamyl-tRNA(Glu) + H+ + NADPH => L-Glutamate 1-semialdehyde + NADP+ + tRNA (Glu) in the cytosol. glutamyl-tRNA reductase (EC 1.2.1.70), encoded by ACIN5047_RS09660.
- ATP + L-glutamate + tRNA (Glu) => AMP + L-Glutamyl-tRNA(Glu) + Diphosphate in the cytosol. Glutamyl-tRNA synthetase (EC 6.1.1.17), encoded by ACIN5047_RS18425.

Miscellaneous
- CO2 + H2O <=> H+ + Bicarbonate in the cytosol. Carboxylic Acid Dissociation (EC 4.2.1.1), encoded by ACIN5047_RS18330 or ACIN5047_RS05495.

Biosynthesis of siderophore group nonribosomal peptides
- H2O + Isochorismate => 2,3-Dihydro-2,3-dihydroxybenzoate + Pyruvate in the cytosol. isochorismatase (EC 3.3.2.1), encoded by ACIN5047_RS20100.

Transport, extracellular
- H+ + Indolepyruvate <=> CO2 + indol-3-ylacetaldehyde in the cytosol. Indole-3-pyruvate decarboxylase (EC 4.1.1.43, 4.1.1.74), encoded by ACIN5047_RS16475.

Aminophosphonate metabolism
- H2O + Phosphonoacetaldehyde => Acetaldehyde + phosphate in the cytosol. phosphonoacetaldehyde hydrolase (EC 3.11.1.1), encoded by ACIN5047_RS07850.

Oxidative phosphorylation
- H2O + Diphosphate => H+ + 2 phosphate in the cytosol. Inorganic Diphosphatase (EC 3.6.1.1), encoded by ACIN5047_RS20750.